N-glycan degradation in Escherichia coli 2854350
Subsystem of AGORA2 Escherichia coli 2854350, a genome-scale metabolic model of Escherichia coli 2854350, version 2.01. It holds 6 reactions and 5 genes.

reaction | equation | compartment | EC | gene rule | PMID
ANANBGANANT: CMP-N-acetylneuraminate:alpha-N-acetylneuraminyl-2,3-beta-D-galactoside alpha-2,8-N-acetylneuraminyltransferase | CMP-N-acetyl-beta-neuraminate(2-) + alpha-N-acetylneuraminosyl-(2->3)-beta-D-galactosyl-(1->4)-beta-D-glucosylceramide(1-) ⇌ CMP + GD3 + H+ | cytosol | - | EC2854350_RS03395 | -
ANANGAANT: CMP-N-acetylneuraminate:alpha-N-acetylneuraminyl-2,3-beta-D-galactoside alpha-2,8-N-acetylneuraminyltransferase | alpha-N-Acetylneuraminyl-2,3-beta-D-galactosyl-R + CMP-N-acetyl-beta-neuraminate(2-) ⇌ alpha-N-Acetylneuraminyl-2,8-alpha-N-acetylneuraminyl-2,3-beta-D- galactosyl-R + CMP + H+ | cytosol | - | EC2854350_RS03395 | -
ANH: Acylneuraminyl hydrolase | N-acetylneuraminate + GT1b ⇌ GQ1 + H2O | cytosol | - | WP_000871512.1 | -
ANMNLH: Acylneuraminyl hydrolase | N-acetylneuraminate + D-galactosyl-N-acylsphingosine + H+ ⇌ N-Acetylneuraminyl-Galactosylceramide + H2O | cytosol | - | WP_000871512.1 | -
GAGDGGCGH: D-Galactosyl-N-acetyl-D-galactosaminyl-(N-acetylneuraminyl)-D- galactosyl-D-glucosylceramide galactohydrolase | ganglioside GM1 + H2O ⇌ N-Acetyl-D-galactosaminyl-1,4-beta-N-acetylneuraminyl-2,3-alpha-D- galactosyl-1,4-beta-D-glucosylceramide + D-Galactose | cytosol | - | EC2854350_RS03010 | -
GALGGT: UDP-alpha-D-galactose:D-galactosyl-(1->4)-beta-D-glucosyl-R 3-beta-galactosyltransferase | D-Galactosyl-1,4-beta-D-glucosyl-R + UDP-D-galactose(2-) ⇌ D-Galactosyl-1,3-beta-D-galactosyl-1,4-beta-D-glucosyl-R + H+ + UDP | cytosol | - | EC2854350_RS02520 or WP_001463148.1 | -

Genes: EC2854350_RS03395, WP_000871512.1, EC2854350_RS03010, EC2854350_RS02520, WP_001463148.1